One subsystem of miBC2022_Adlercreutzia_aquisgranensis_DSM108611-draft (thh32/MiMiC2), a genome-scale metabolic model of an organism or community that the file does not name: 33 reactions and 1 gene.

1. Butanoate:CoA ligase (AMP-forming), EC 6.2.1.3
   ATP + CoA + Butyrate → H+ + AMP + PPi + Butyryl-CoA  (cytosol)
   Genes: NODE_2_length_231501_cov_405.541759_181811_183469
   KEGG R01176; MetaNetX MNXR106852

2. Palmitate:CoA ligase (AMP-forming), EC 6.2.1.3
   ATP + CoA + Palmitate → H+ + AMP + PPi + Palmitoyl-CoA  (cytosol)
   Genes: NODE_2_length_231501_cov_405.541759_181811_183469
   KEGG R01280; MetaNetX MNXR99153

3. FACOAL140(ISO), EC 6.2.1.3
   ATP + CoA + fa1 → AMP + PPi + fa1coa  (cytosol)
   Genes: NODE_2_length_231501_cov_405.541759_181811_183469

4. FACOAL150(anteiso), EC 6.2.1.3
   ATP + CoA + fa4 → AMP + PPi + fa4coa  (cytosol)
   Genes: NODE_2_length_231501_cov_405.541759_181811_183469

5. FACOAL150(ISO), EC 6.2.1.3
   ATP + CoA + fa3 → AMP + PPi + fa3coa  (cytosol)
   Genes: NODE_2_length_231501_cov_405.541759_181811_183469

6. FACOAL160(ISO), EC 6.2.1.3
   ATP + CoA + fa6 → AMP + PPi + fa6coa  (cytosol)
   Genes: NODE_2_length_231501_cov_405.541759_181811_183469

7. FACOAL170(anteiso), EC 6.2.1.3
   ATP + CoA + fa12 → AMP + PPi + fa12coa  (cytosol)
   Genes: NODE_2_length_231501_cov_405.541759_181811_183469

8. FACOAL170(ISO), EC 6.2.1.3
   ATP + CoA + fa11 → AMP + PPi + fa11coa  (cytosol)
   Genes: NODE_2_length_231501_cov_405.541759_181811_183469

9. acyl-coenzyme A ligase, EC 6.2.1.3
   ATP + CoA + Myristic acid → H+ + AMP + PPi + Myristoyl-CoA  (cytosol)
   Genes: NODE_2_length_231501_cov_405.541759_181811_183469

10. fatty-acid-CoA ligase (decanoate transport via vectoral Co-A coupling), EC 6.2.1.3
   ATP [cytosol] + CoA [cytosol] + H+ [extracellular space] + Decanoate [extracellular space] → 2 H+ [cytosol] + AMP [cytosol] + PPi [cytosol] + Decanoyl-CoA [cytosol]
   Genes: NODE_2_length_231501_cov_405.541759_181811_183469

11. fatty-acid-CoA ligase (dodecanoate transport via vectoral Co-A coupling), EC 6.2.1.3
   ATP [cytosol] + CoA [cytosol] + H+ [extracellular space] + ddca [extracellular space] → 2 H+ [cytosol] + AMP [cytosol] + PPi [cytosol] + Lauroyl-CoA [cytosol]
   Genes: NODE_2_length_231501_cov_405.541759_181811_183469

12. fatty-acid-CoA ligase (tetradecanoate transport via vectoral Co-A coupling), EC 6.2.1.3
   ATP [cytosol] + CoA [cytosol] + H+ [extracellular space] + Myristic acid [extracellular space] → 2 H+ [cytosol] + AMP [cytosol] + PPi [cytosol] + Myristoyl-CoA [cytosol]
   Genes: NODE_2_length_231501_cov_405.541759_181811_183469

13. fatty-acid-CoA ligase (tetradecenoate transport via vectoral Co-A coupling), EC 6.2.1.3
   ATP [cytosol] + CoA [cytosol] + H+ [extracellular space] + tetradecenoate [extracellular space] → H+ [cytosol] + AMP [cytosol] + PPi [cytosol] + Tetradecenoyl-CoA [cytosol]
   Genes: NODE_2_length_231501_cov_405.541759_181811_183469

14. fatty-acid-CoA ligase (hexadecanoate transport via vectoral Co-A coupling), EC 6.2.1.3
   ATP [cytosol] + CoA [cytosol] + H+ [extracellular space] + Palmitate [extracellular space] → 2 H+ [cytosol] + AMP [cytosol] + PPi [cytosol] + Palmitoyl-CoA [cytosol]
   Genes: NODE_2_length_231501_cov_405.541759_181811_183469

15. fatty-acid-CoA ligase (hexadecenoate transport via vectoral Co-A coupling), EC 6.2.1.3
   ATP [cytosol] + CoA [cytosol] + H+ [extracellular space] + hexadecenoate [extracellular space] → H+ [cytosol] + AMP [cytosol] + PPi [cytosol] + Hexadecenoyl-CoA [cytosol]
   Genes: NODE_2_length_231501_cov_405.541759_181811_183469

16. fatty-acid-CoA ligase (octadecanoate transport via vectoral Co-A coupling), EC 6.2.1.3
   ATP [cytosol] + CoA [cytosol] + H+ [extracellular space] + ocdca [extracellular space] → 2 H+ [cytosol] + AMP [cytosol] + PPi [cytosol] + strcoa [cytosol]
   Genes: NODE_2_length_231501_cov_405.541759_181811_183469

17. fatty-acid-CoA ligase (octadecenoate transport via vectoral Co-A coupling), EC 6.2.1.3
   ATP [cytosol] + CoA [cytosol] + H+ [extracellular space] + octadecenoate [extracellular space] → H+ [cytosol] + AMP [cytosol] + PPi [cytosol] + Octadecenoyl-CoA [cytosol]
   Genes: NODE_2_length_231501_cov_405.541759_181811_183469

18. fatty-acid-CoA ligase (hexanoate transport via vectoral Co-A coupling), EC 6.2.1.3
   ATP [cytosol] + CoA [cytosol] + H+ [extracellular space] + Hexanoate [extracellular space] → 2 H+ [cytosol] + AMP [cytosol] + PPi [cytosol] + Hexanoyl-CoA [cytosol]
   Genes: NODE_2_length_231501_cov_405.541759_181811_183469

19. fatty-acid-CoA ligase (octanoate transport via vectoral Co-A coupling), EC 6.2.1.3
   ATP [cytosol] + CoA [cytosol] + H+ [extracellular space] + octanoate [extracellular space] → 2 H+ [cytosol] + AMP [cytosol] + PPi [cytosol] + Octanoyl-CoA [cytosol]
   Genes: NODE_2_length_231501_cov_405.541759_181811_183469

20. octanoyl-CoA ligase, EC 6.2.1.3
   ATP + CoA + octanoate → H+ + AMP + PPi + Octanoyl-CoA  (cytosol)
   Genes: NODE_2_length_231501_cov_405.541759_181811_183469
   MetaNetX MNXR99205

21. fatty-acid--CoA ligase (octadecynoate), EC 6.2.1.3
   ATP + CoA + octadecynoate → AMP + PPi + Octadecynoyl-CoA  (cytosol)
   Genes: NODE_2_length_231501_cov_405.541759_181811_183469

22. acyl-coenzyme A ligase, EC 6.2.1.3
   ATP + CoA + ocdca → H+ + AMP + PPi + strcoa  (cytosol)
   Genes: NODE_2_length_231501_cov_405.541759_181811_183469
   MetaNetX MNXR99164

23. acyl-coenzyme A ligase, EC 6.2.1.3
   ATP + CoA + ddca → H+ + AMP + PPi + Lauroyl-CoA  (cytosol)
   Genes: NODE_2_length_231501_cov_405.541759_181811_183469
   MetaNetX MNXR120051

24. fatty-acid--CoA ligase (decanoate), peroxisomal, EC 6.2.1.3
   ATP + CoA + Decanoate → H+ + AMP + PPi + Decanoyl-CoA  (cytosol)
   Genes: NODE_2_length_231501_cov_405.541759_181811_183469
   MetaNetX MNXR118203

25. fatty-acid--CoA ligase (Iso-C16:1), EC 6.2.1.3
   ATP + CoA + Fatty acid (Iso-C16:1) ⇌ H+ + AMP + PPi + Iso-C16:1 CoA  (cytosol)
   Genes: NODE_2_length_231501_cov_405.541759_181811_183469

26. fatty-acid--CoA ligase (anteiso-C17:1), EC 6.2.1.3
   ATP + CoA + Fatty acid (Anteiso-C17:1) ⇌ H+ + AMP + PPi + Anteiso-C17:1 CoA  (cytosol)
   Genes: NODE_2_length_231501_cov_405.541759_181811_183469

27. fatty-acid--CoA ligase (Iso-C17:1), EC 6.2.1.3
   ATP + CoA + Fatty acid (Iso-C17:1) ⇌ H+ + AMP + PPi + Iso-C17:1 CoA  (cytosol)
   Genes: NODE_2_length_231501_cov_405.541759_181811_183469

28. fatty-acid--CoA ligase (Iso-C14:0), EC 6.2.1.3
   ATP + CoA + fa1 → AMP + PPi + Iso-C14:0 CoA  (cytosol)
   Genes: NODE_2_length_231501_cov_405.541759_181811_183469

29. fatty-acid--CoA ligase (anteiso-C15:0), EC 6.2.1.3
   ATP + CoA + fa4 → AMP + PPi + Anteiso-C15:0 CoA  (cytosol)
   Genes: NODE_2_length_231501_cov_405.541759_181811_183469

30. fatty-acid--CoA ligase (Iso-C15:0), EC 6.2.1.3
   ATP + CoA + fa3 → AMP + PPi + Iso-C15:0 CoA  (cytosol)
   Genes: NODE_2_length_231501_cov_405.541759_181811_183469

31. fatty-acid--CoA ligase (Iso-C16:0), EC 6.2.1.3
   ATP + CoA + fa6 → AMP + PPi + Iso-C16:0 CoA  (cytosol)
   Genes: NODE_2_length_231501_cov_405.541759_181811_183469

32. fatty-acid--CoA ligase (Iso-C17:0), EC 6.2.1.3
   ATP + CoA + fa11 → AMP + PPi + Iso-C17:0 CoA  (cytosol)
   Genes: NODE_2_length_231501_cov_405.541759_181811_183469

33. acyl coa transferase (c18:1(c9)), EC 6.2.1.3
   ATP + CoA + Oleate → H+ + AMP + PPi + cis-octadec-9-enoyl-coa  (cytosol)
   Genes: NODE_2_length_231501_cov_405.541759_181811_183469
   MetaNetX MNXR122919

Subsystem: oleate beta-oxidation